One subsystem of Path2Models BMID000000141794, a genome-scale metabolic model of Halanaerobium sp. (strain sapolanicus): 4 reactions and 5 genes.
The model assigns no subsystems; reactions are grouped by the KEGG pathway of their KEGG reaction, so a group may be only a fragment of its pathway. Arrows are two-way because the pipeline did not curate directions.

reaction | equation | compartment | EC | gene rule | PMID
(S)-3-Hydroxybutanoyl-CoA hydro-lyase | H2O + crotonoyl-CoA(4-) <=> (S)-3-hydroxybutanoyl-CoA(4-) | intracellular | 4.2.1.-, 4.2.1.116, 4.2.1.17, 4.2.1.55 | Halsa_0382 or MetaCyc_GHYV_391_MONOMER | -
(S)-Hydroxydecanoyl-CoA hydro-lyase | H2O + trans-dec-2-enoyl-CoA <=> (S)-3-hydroxydecanoyl-CoA | intracellular | 4.2.1.17, 4.2.1.74 | MetaCyc_GHYV_391_MONOMER | -
primary_alcohol:NAD+ oxidoreductase | H(+) + NADH(2-) + aldehyde <=> NAD(+) + a primary alcohol | intracellular | 1.1.1.1, 1.1.1.71 | MetaCyc_GHYV_685_MONOMER or MetaCyc_GHYV_1186_MONOMER | -
Aldehyde:NAD+ oxidoreductase | H2O + aldehyde + NAD(+) <=> 2 H(+) + NADH(2-) + fatty acid anion | intracellular | 1.2.1.3, 1.2.1.5 | MetaCyc_GHYV_1009_MONOMER | -

Genes: Halsa_0382, MetaCyc_GHYV_391_MONOMER, MetaCyc_GHYV_685_MONOMER, MetaCyc_GHYV_1186_MONOMER, MetaCyc_GHYV_1009_MONOMER

Subsystem: Fatty acid degradation